Phenylpropanoid biosynthesis in Staphylococcus epidermidis W23144
Subsystem of AGORA2 Staphylococcus epidermidis W23144, a genome-scale metabolic model of Staphylococcus epidermidis W23144, version 2.01. It holds 4 reactions and 2 genes.

reaction | equation | compartment | EC | gene rule | PMID
Coniferyl aldehyde:NADP oxidoreductase | Coniferaldehyde + H2O + NADP+ <-> Ferulate + 2 H+ + NADPH | cytosol | - | HMPREF0791_RS06925 or WP_002446641.1 | -
Coniferyl aldehyde:NAD oxidoreductase | Coniferaldehyde + H2O + NAD+ <-> Ferulate + 2 H+ + NADH | cytosol | - | HMPREF0791_RS06925 or WP_002446641.1 | -
sinapoyl aldehyde:NADP oxidoreductase | H2O + NADP+ + Sinapaldehyde <-> 2 H+ + NADPH + Sinapate | cytosol | - | HMPREF0791_RS06925 or WP_002446641.1 | -
sinapoyl aldehyde:NAD oxidoreductase | H2O + NAD+ + Sinapaldehyde <-> 2 H+ + NADH + Sinapate | cytosol | - | HMPREF0791_RS06925 or WP_002446641.1 | -

Genes: HMPREF0791_RS06925, WP_002446641.1